Phenylalanine metabolism in Gallionella capsiferriformans (strain ES-2)
Subsystem of Path2Models BMID000000141931, a genome-scale metabolic model of Gallionella capsiferriformans (strain ES-2). It holds 9 reactions and 7 genes.
The model assigns no subsystems; reactions are grouped by the KEGG pathway of their KEGG reaction, so a group may be only a fragment of its pathway. Arrows are two-way because the pipeline did not curate directions.

1. L-Phenylalanine:2-oxoglutarate aminotransferase (MNXR32168_i), EC 2.6.1.1, 2.6.1.24, 2.6.1.42, 2.6.1.5, 2.6.1.57, 2.6.1.58, 2.6.1.60, 2.6.1.7, 2.6.1.9
   2-oxoglutarate + L-phenylalanine <=> keto-phenylpyruvate + L-glutamate  (intracellular)
   Genes: Galf_0433 or Galf_1141 or Galf_2171

2. D-Phenylalanine:2-oxoglutarate aminotransferase (MNXR14849_i), EC 2.6.1.21
   2-oxoglutarate + D-phenylalanine zwitterion <=> keto-phenylpyruvate + D-glutamate  (intracellular)
   Genes: Galf_2080

3. L-phenylalanine:NAD+ oxidoreductase (deaminating) (MNXR7121_i), EC 1.4.1.20, 1.4.1.9
   H2O + NAD(+) + L-phenylalanine <=> H(+) + NADH(2-) + NH4(+) + keto-phenylpyruvate  (intracellular)
   Genes: Galf_0433 or Galf_1141 or Galf_2171

4. acetaldehyde:NAD+ oxidoreductase (CoA-acetylating) (MNXR353_i), EC 1.2.1.10
   H(+) + NADH(2-) + acetyl-CoA(4-) <=> CoA + acetaldehyde + NAD(+)  (intracellular)

5. (S)-3-hydroxyacyl-CoA:NAD+ oxidoreductase (MNXR60328_i), EC 1.1.1.157, 1.1.1.35
   H(+) + NADH(2-) + 3-oxoadipyl-CoA(5-) <=> 3-hydroxyadipyl-CoA + NAD(+)  (intracellular)
   Genes: MetaCyc_GHXI_1912_MONOMER

6. L-Phenylalanine:oxygen oxidoreductase (deaminating) (MNXR10200_i), EC 1.4.3.2
   H2O + dioxygen + L-phenylalanine <=> NH4(+) + keto-phenylpyruvate + hydrogen peroxide  (intracellular)
   Genes: Galf_0433 or Galf_1141 or Galf_2171

7. L-phenylalanine:pyruvate aminotransferase (MNXR8072_i), EC 2.6.1.58
   pyruvate + L-phenylalanine <=> keto-phenylpyruvate + L-alanine zwitterion  (intracellular)
   Genes: Galf_0433 or Galf_1141 or Galf_2171

8. L-Phenylalanine:oxygen 2-oxidoreductase (decarboxylating) (MNXR59176_i), EC 1.11.1.21, 1.11.1.7
   dioxygen + L-phenylalanine <=> CO(2) + 2-phenylacetamide  (intracellular)
   Genes: Galf_1411

9. Succinyl-CoA:acetyl-CoA C-acyltransferase (MNXR209_i), EC 2.3.1.-, 2.3.1.16, 2.3.1.174
   CoA + 3-oxoadipyl-CoA(5-) <=> acetyl-CoA(4-) + succinyl-CoA(5-)  (intracellular)
   Genes: Galf_1859

Genes: Galf_0433, Galf_1141, Galf_2171, Galf_2080, Galf_1411, Galf_1859, MetaCyc_GHXI_1912_MONOMER